Model Exported from COBRA Toolbox (aitorres2/Analysis-of-Metabolic-Interactions-in-a-Synthetic-Consortium-Including-Butyrogenic-Gut-Microbes): methionine metabolism
Organism: Lacticaseibacillus paracasei
3 reactions and 1 gene.

1. Acireductone dioxygenase, EC 1.13.11.54
   1,2-Dihydroxy-5-(methylthio)pent-1-en-3-one + O2 -> 4-Methylthio-2-oxobutanoate + Formate + H+  (cytosol)

2. Methionine transaminase, EC 2.6.1.5, 2.6.1.57
   4-Methylthio-2-oxobutanoate + L-Glutamate <-> 2-Oxoglutarate + H+ + L-Methionine  (cytosol)
   Genes: gnl_extdb_pgaptmp_002577

3. MS_1
   L-Homocysteine + 5 Methyltetrahydropteroyltri L glutamate C25H36N8O12 <-> Tetrahydropteroyltri L glutamate C24H34N8O12 + L-Methionine  (cytosol)